Organism: Cetobacterium somerae ATCC BAA-474
Category: Metabolite Pathway / Metabolic
Propagated by homology from SMP0001049

Description
Phospholipids are membrane components in E. coli. The major phospholipids of E. coli are phosphatidylethanolamine, phosphatidylglycerol, and cardiolipin. All phospholipids contain sn-glycerol-3-phosphate esterified with fatty acids at the sn-1 and sn-2 positions. The reaction starts from a glycerone phosphate (dihydroxyacetone phosphate) produced in glycolysis. The glycerone phosphate is transformed into an sn-glycerol 3-phosphate (glycerol 3 phosphate) by NADPH-driven glycerol-3-phosphate dehydrogenase. sn-Glycerol 3-phosphate is transformed to a 1-acyl-sn-glycerol 3-phosphate (lysophosphatidic acid). This can be achieved by an sn-glycerol-3-phosphate acyltransferase that interacts either with a long-chain acyl-CoA or with an acyl-[acp]. The 1-acyl-sn-glycerol 3-phosphate is transformed into a 1,2-diacyl-sn-glycerol 3-phosphate (phosphatidic acid) through a 1-acylglycerol-3-phosphate O-acyltransferase. This compound is then converted into a CPD-diacylglycerol through a CTP phosphatidate cytididyltransferase. CPD-diacylglycerol can be transformed either into an L-1-phosphatidylserine or an L-1-phosphatidylglycerol-phosphate through a phosphatidylserine synthase or a phosphatidylglycerophosphate synthase, respectively. The L-1-phosphatidylserine transforms into L-1-phosphatidylethanolamine through a phosphatidylserine decarboxylase. On the other hand, L-1-phosphatidylglycerol-phosphate gets transformed into an L-1-phosphatidyl-glycerol through a phosphatidylglycerophosphatase. These 2 products combine to produce a cardiolipin and an ethanolamine. The L-1 phosphatidyl-glycerol can also interact with cardiolipin synthase resulting in a glycerol and a cardiolipin.

Pathway: Phospholipid Biosynthesis CL(14:0/16:0/14:0/18:1(9Z)) (SMP0655518)